Glutamate metabolism in Acinetobacter baumannii strain 470.2928
Subsystem of iCN718 strain model 470.2928, a genome-scale metabolic model of Acinetobacter baumannii strain 470.2928. It holds 7 reactions and 13 genes.

reaction | equation | compartment | EC | gene rule | PMID
GLNS: Glutamine synthetase | ATP C10H12N5O13P3 + L-Glutamate + Ammonium → ADP C10H12N5O10P2 + L-Glutamine + H+ + Phosphate | cytosol | 6.3.1.2 | ABAYE1126 or ABAYE1425 | -
CBPS: Carbamoyl-phosphate synthase (glutamine-hydrolysing) | 2 ATP C10H12N5O13P3 + L-Glutamine + H2O + Bicarbonate → 2 ADP C10H12N5O10P2 + Carbamoyl phosphate + L-Glutamate + 2 H+ + Phosphate | cytosol | 6.3.5.5 | carB [ABAYE0800] and ABAYE0801 | -
GLUTRS: Glutamyl-tRNA synthetase | ATP C10H12N5O13P3 + L-Glutamate + TRNA (Glu) → AMP C10H12N5O7P + L-Glutamyl-tRNA(Glu) + Diphosphate | cytosol | 6.1.1, 6.1.1.17, 6.1.1.24 | ABAYE0277 | -
GLNTRAT: Glutamyl-tRNA(Gln) amidotransferase | ATP C10H12N5O13P3 + L-Glutamine + L-Glutamyl-tRNA(Gln) + H2O ⇌ ADP C10H12N5O10P2 + L-Glutaminyl-tRNA(Gln) + L-Glutamate + H+ + Phosphate | cytosol | 6.3.5.7 | gatB [ABAYE0697] and ABAYE0698 and ABAYE0699 | -
GLNTRS: Glutaminyl-tRNA synthetase | ATP C10H12N5O13P3 + L-Glutamine + TRNA(Gln) → AMP C10H12N5O7P + L-Glutaminyl-tRNA(Gln) + Diphosphate | cytosol | 6.1.1.18 | ABAYE1455 | -
GLUN: Glutaminase | L-Glutamine + H2O → L-Glutamate + Ammonium | cytosol | 1.4.1.13, 1.4.7.1, 3.5.1.2 | ABAYE2832 or ABAYE2188 | -
GLUSx_copy2: Glutamate synthase  NADH2 | 2-Oxoglutarate + L-Glutamine + H+ + NADH → 2 L-Glutamate + NAD+ | cytosol | 1.4.1.14 | ABAYE0298 and ABAYE0299 | -